Glycine, serine and threonine metabolism in Rickettsia prowazekii str. NMRC Madrid E
Subsystem of 1290427.3 (emmamglass/Bacterial_Pathogens_GENRE_Database), a genome-scale metabolic model of Rickettsia prowazekii str. NMRC Madrid E. It holds 11 reactions and 12 genes.
The model file names no subsystems; reactions are grouped by the subsystem or pathway that their identifiers have in BiGG, VMH, KEGG or MetaCyc, so a group may be only a fragment of its pathway.
Gene identifiers with a prefix, such as rpr:RP753, appear to be sequence matches in KEGG and can belong to other species.

- ATP + L-Aspartate <=> 4-Phospho-L-aspartate + ADP in the cytosol. Aspartate Kinase (EC 2.7.2.4), encoded by rpr:RP753.
- NADPH + H+ + 4-Phospho-L-aspartate <=> L-Aspartate4-semialdehyde + NADP + Phosphate in the cytosol. Aspartate-Semialdehyde Dehydrogenase (EC 1.2.1.11), encoded by kci:CKCE_0405 or rpr:RP316.
- L-Serine => NH3 + Pyruvate in the cytosol. L-Serine Ammonia-Lyase (EC 4.2.1.13, 4.3.1.17, 4.3.1.19), encoded by rpr:RP449.
- L-Serine + Tetrahydrofolate <=> H2O + Glycine + 5-10-Methylenetetrahydrofolate in the cytosol. 5,10-Methylenetetrahydrofolate:glycine hydroxymethyltransferase (EC 2.1.2.1), encoded by rpr:RP743.
- Glycine + H+ + Succinyl-CoA <=> CoA + CO2 + 5-Aminolevulinate in the cytosol. 5-aminolevulinate synthase (EC 2.3.1.37), encoded by rpr:RP841.
- S-Aminomethyldihydrolipoylprotein + Tetrahydrofolate <=> NH3 + 5-10-Methylenetetrahydrofolate + Dihydrolipolprotein in the cytosol. S-Aminomethyldihydrolipoylprotein:(6S)-Tetrahydrofolate Aminomethyltransferase (Ammonia-Forming) (EC 2.1.2.10), encoded by hwa:HQ_3112A.
- Dihydrolipolprotein + NAD <=> Lipoylprotein + NADH + H+ in the cytosol. dihydrolipoylprotein:NAD+ oxidoreductase (EC 1.8.1.4), encoded by rpr:RP805 or rpo:MA1_02235.
- O-Phospho-L-homoserine + H2O => Phosphate + L-Threonine in the cytosol. O-Phospho-L-homoserine phospho-lyase (adding water) (EC 4.2.3.1, 4.2.99.2), encoded by cft:CFF04554_1068.
- L-Threonine => 2-Oxobutyrate + NH3 in the cytosol. L-serine dehydratase (EC 4.3.1.19), encoded by rpr:RP449.
- L-Serine + CDP-diacylglycerol <=> CMP + H+ + ps_BS in the cytosol. Cdp-Diacylglycerol:L-Serine 3-Phosphatidyltransferase (EC 2.7.8.8), encoded by rpn:H374_8490.
- Creatine + H2O => Urea + Sarcosine in the cytosol. Creatine amidinohydrolase (EC 3.5.3.3), encoded by cfn:CFAL_02435.